A KEGG organism pathway
Organism: Papio anubis (olive baboon) (Eukaryotes > Animals > Mammals > Primates) (part 2 of 3)
The steps and any description are KEGG's general ones. This genome's genes are matched to them by orthology.

Further reactions
* Oxaloacetate <=> Phosphoenolpyruvate. GTP + Oxaloacetate <=> GDP + Phosphoenolpyruvate + CO2 (R00431, EC 4.1.1.32). Catalysed by phosphoenolpyruvate carboxykinase (GTP): PCK2 (101014172), PCK1 (101015152).
* Oxaloacetate <=> Phosphoenolpyruvate. ITP + Oxaloacetate <=> IDP + Phosphoenolpyruvate + CO2 (R00726, EC 4.1.1.32). Catalysed by phosphoenolpyruvate carboxykinase (GTP): PCK2, PCK1.
* Sinapyl alcohol <=> Syringyl lignin (R03919, EC 1.11.1.7). Catalysed by peroxiredoxin 6: PRDX6 (101003329).
* 3,4-Dihydroxy-L-phenylalanine <=> Dopamine. 3,4-Dihydroxy-L-phenylalanine <=> Dopamine + CO2 (R02080, EC 4.1.1.28). Catalysed by aromatic-L-amino-acid/L-tryptophan decarboxylase: DDC.
* Dopamine <=> 3,4-Dihydroxyphenylacetaldehyde. Dopamine + H2O + Oxygen <=> 3,4-Dihydroxyphenylacetaldehyde + Ammonia + Hydrogen peroxide (R04300, EC 1.4.3.21, 1.4.3.4). Catalysed by monoamine oxidase: 100998752, MAOB (100999107); primary-amine oxidase: AOC2 (101012809), 101019829, 101020181.
* L-Tyrosine <=> 3-(4-Hydroxyphenyl)pyruvate. L-Tyrosine + H2O + Oxygen <=> 3-(4-Hydroxyphenyl)pyruvate + Ammonia + Hydrogen peroxide (R00729, EC 1.4.3.2). Catalysed by L-amino-acid oxidase: IL4I1 (101019624), 110742566.
* L-Tyrosine <=> 3,4-Dihydroxy-L-phenylalanine. L-Tyrosine + Oxygen <=> 3,4-Dihydroxy-L-phenylalanine + H2O (R00731, EC 1.14.18.1). Catalysed by tyrosinase: TYR (101020866).
* L-Tyrosine <=> 3-(4-Hydroxyphenyl)pyruvate. L-Tyrosine + 2-Oxoglutarate <=> 3-(4-Hydroxyphenyl)pyruvate + L-Glutamate (R00734, EC 2.6.1.1, 2.6.1.5). Catalysed by tyrosine aminotransferase: TAT; aspartate aminotransferase, cytoplasmic: GOT1L1, GOT1; aspartate aminotransferase, mitochondrial: GOT2.
* L-Tyrosine <=> Tyramine. L-Tyrosine <=> Tyramine + CO2 (R00736, EC 4.1.1.28). Catalysed by aromatic-L-amino-acid/L-tryptophan decarboxylase: DDC.
* Tyramine <=> Dopamine. Tyramine + Oxygen + NADH + H+ <=> Dopamine + NAD+ + H2O (R02383, EC 1.14.18.1). Catalysed by tyrosinase: TYR.
* L-Tyrosine <=> 3,4-Dihydroxy-L-phenylalanine. L-Tyrosine + Tetrahydrobiopterin + Oxygen <=> 3,4-Dihydroxy-L-phenylalanine + 4a-Hydroxytetrahydrobiopterin (R07212, EC 1.14.16.2). Catalysed by tyrosine 3-monooxygenase: TH (100997633).
* Coniferyl alcohol <=> Guaiacyl lignin (R02596, EC 1.11.1.7). Catalysed by peroxiredoxin 6: PRDX6.
* 4-Coumaryl alcohol <=> p-Hydroxyphenyl lignin (R04007, EC 1.11.1.7). Catalysed by peroxiredoxin 6: PRDX6.
* Dimethylallyl diphosphate <=> tRNA containing 6-isopentenyladenosine. Dimethylallyl diphosphate + tRNA adenine <=> Diphosphate + tRNA containing 6-isopentenyladenosine (R01122, EC 2.5.1.75). Catalysed by tRNA dimethylallyltransferase: TRIT1 (101001686).
* Menaquinone <=> Menaquinol. Menaquinone + H+ + NADH <=> Menaquinol + NAD+ (R02964, EC 1.6.5.2). Catalysed by NAD(P)H dehydrogenase (quinone): NQO1 (101010724).
* Menaquinol <=> 2,3-Epoxymenaquinone. 2,3-Epoxymenaquinone + Gla protein + H2O <=> Menaquinol + Gla protein precursor + CO2 + Oxygen (R09991, EC 4.1.1.90). Catalysed by vitamin K-dependent gamma-carboxylase: GGCX (101020748).
* Menaquinone <=> 2,3-Epoxymenaquinone. 2,3-Epoxymenaquinone + Dithiothreitol <=> Menaquinone + Oxidized dithiothreitol + H2O (R09992, EC 1.17.4.4). Catalysed by vitamin-K-epoxide reductase (warfarin-sensitive): VKORC1L1 (101007749), VKORC1 (101025627).
* Phylloquinol <=> Phylloquinone. Phylloquinone + NADH + H+ <=> Phylloquinol + NAD+ (R03816, EC 1.6.5.2). Catalysed by NAD(P)H dehydrogenase (quinone): NQO1.
* Phylloquinone <=> Vitamin K1 epoxide. Phylloquinone + Oxidized dithiothreitol + H2O <=> Vitamin K1 epoxide + Dithiothreitol (R03511, EC 1.17.4.4). Catalysed by vitamin-K-epoxide reductase (warfarin-sensitive): VKORC1L1, VKORC1.
* Phylloquinol <=> Vitamin K1 epoxide. Gla protein + Vitamin K1 epoxide + H2O <=> Gla protein precursor + Phylloquinol + CO2 + Oxygen (R05144, EC 4.1.1.90). Catalysed by vitamin K-dependent gamma-carboxylase: GGCX.
* L-Histidine <=> Histamine. L-Histidine <=> Histamine + CO2 (R01167, EC 4.1.1.22). Catalysed by histidine decarboxylase: 101023980, 116268502.
* 2-Oxoglutarate <=> Succinyl-CoA. 2-Oxoglutarate + CoA + NAD+ <=> Succinyl-CoA + CO2 + NADH + H+ (R08549, EC 1.2.1.105). Catalysed by 2-oxoglutarate dehydrogenase E1 component: OGDH (101005917), OGDHL (101012285); dihydrolipoyl dehydrogenase: DLD; 2-oxoglutarate dehydrogenase E2 component (dihydrolipoamide succinyltransferase): DLST (101016936).
* L-Glutamate <=> L-Glutamyl 5-phosphate. ATP + L-Glutamate <=> ADP + L-Glutamyl 5-phosphate (R00239, EC 2.7.2.11). Catalysed by delta-1-pyrroline-5-carboxylate synthetase: ALDH18A1 (101026826).
* L-Glutamate <=> N-Acetyl-L-glutamate. Acetyl-CoA + L-Glutamate <=> CoA + N-Acetyl-L-glutamate (R00259, EC 2.3.1.1). Catalysed by N-acetylglutamate synthase: NAGS (101002565).
* Uroporphyrinogen I <=> Coproporphyrinogen I. Uroporphyrinogen I <=> Coproporphyrinogen I + 4 CO2 (R04972, EC 4.1.1.37). Catalysed by uroporphyrinogen decarboxylase: UROD.
* Coproporphyrinogen III <=> Coproporphyrin III. Coproporphyrinogen III + 3 Oxygen <=> Coproporphyrin III + 3 Hydrogen peroxide (R04178, EC 1.3.3.15). Catalysed by protoporphyrinogen/coproporphyrinogen III oxidase: PPOX.
* Heme <=> Biliverdin. Heme + 3 [Reduced NADPH---hemoprotein reductase] + 3 Oxygen <=> Biliverdin + CO + Fe2+ + 3 [Oxidized NADPH---hemoprotein reductase] + 3 H2O (R00311, EC 1.14.14.18). Catalysed by heme oxygenase 1: HMOX1 (100999853); heme oxygenase 2: HMOX2 (101007549).
* Heme <=> Heme O. Heme + H2O + trans,trans-Farnesyl diphosphate <=> Heme O + Diphosphate (R07411, EC 2.5.1.141). Catalysed by heme o synthase: 101019822.
* Heme O <=> Heme A. Heme O + H2O + 2 Acceptor <=> Heme A + 2 Reduced acceptor (R07412, EC 1.17.99.9). Catalysed by heme a synthase: COX15 (101026589).
* 3-Phospho-D-glycerate <=> 3-Phospho-D-glyceroyl phosphate. ATP + 3-Phospho-D-glycerate <=> ADP + 3-Phospho-D-glyceroyl phosphate (R01512, EC 2.7.2.3). Catalysed by phosphoglycerate kinase: PGK1 (101015007), PGK2 (101022427).
* 3-Phospho-D-glycerate <=> 3-Phosphonooxypyruvate. 3-Phospho-D-glycerate + NAD+ <=> 3-Phosphonooxypyruvate + NADH + H+ (R01513, EC 1.1.1.95). Catalysed by D-3-phosphoglycerate dehydrogenase / 2-oxoglutarate reductase: PHGDH (101022022).
* L-Serine <=> Pyruvate. L-Serine <=> Pyruvate + Ammonia (R00220, EC 4.3.1.17, 4.3.1.19). Catalysed by L-serine/L-threonine ammonia-lyase: SDS (101014563), SDSL (101017292).
* L-Serine <=> O-Phospho-L-serine. O-Phospho-L-serine + H2O <=> L-Serine + Orthophosphate (R00582, EC 3.1.3.3). Catalysed by phosphoserine phosphatase: PSPH (101026760).
* O-Phospho-L-serine <=> 3-Phosphonooxypyruvate. O-Phospho-L-serine + 2-Oxoglutarate <=> 3-Phosphonooxypyruvate + L-Glutamate (R04173, EC 2.6.1.52). Catalysed by phosphoserine aminotransferase: PSAT1 (101025250).
* L-Serine <=> L-Cysteine. L-Serine + Hydrogen sulfide <=> L-Cysteine + H2O (R00891, EC 4.2.1.22). Catalysed by cystathionine beta-synthase: CBS (101007629).
* L-Serine <=> L-Cystathionine. L-Serine + L-Homocysteine <=> L-Cystathionine + H2O (R01290, EC 4.2.1.22). Catalysed by cystathionine beta-synthase: CBS.
* L-Cystathionine <=> L-Cysteine. L-Cystathionine + H2O <=> L-Cysteine + Ammonia + 2-Oxobutanoate (R01001, EC 4.4.1.1). Catalysed by cystathionine gamma-lyase: CTH (101023796).
* L-Cystathionine <=> L-Homocysteine. L-Cystathionine + H2O <=> L-Homocysteine + Ammonia + Pyruvate (R01286, EC 4.4.1.13). Catalysed by kynurenine---oxoglutarate transaminase / cysteine-S-conjugate beta-lyase / glutamine---phenylpyruvate transaminase: KYAT1 (100137446), KYAT3 (101015989).
* L-Homocysteine <=> L-Methionine. 5-Methyltetrahydrofolate + L-Homocysteine <=> Tetrahydrofolate + L-Methionine (R00946, EC 2.1.1.13). Catalysed by 5-methyltetrahydrofolate--homocysteine methyltransferase: MTR (101015062).
* 2-Oxo-5-methylthiopentanoic acid <=> Homomethionine. 2-Oxo-5-methylthiopentanoic acid + L-Amino acid <=> Homomethionine + 2-Oxo acid (R08622, EC 2.6.1.-). Catalysed by branched-chain amino acid aminotransferase: BCAT1.
* L-Homocysteine <=> L-Methionine. Betaine + L-Homocysteine <=> N,N-Dimethylglycine + L-Methionine (R02821, EC 2.1.1.5). Catalysed by betaine-homocysteine S-methyltransferase: BHMT (101022670).
* L-Homocysteine <=> L-Methionine. S-Methyl-L-methionine + L-Homocysteine <=> 2 L-Methionine (R11063, EC 2.1.1.10). Catalysed by homocysteine S-methyltransferase: BHMT2 (101022092).
* D-Glycerate <=> 2-Phospho-D-glycerate. D-Glycerate + ATP <=> 2-Phospho-D-glycerate + ADP (R08572, EC 2.7.1.165). Catalysed by glycerate 2-kinase: GLYCTK (101016741).
* 2-Phospho-D-glycerate <=> Phosphoenolpyruvate. 2-Phospho-D-glycerate <=> Phosphoenolpyruvate + H2O (R00658, EC 4.2.1.11). Catalysed by enolase 1/2/3: ENO2 (101001104), 101014750, ENO3 (101022987), ENO1 (101024366); enolase 4: ENO4 (101019328).
* 2-Phospho-D-glycerate <=> 3-Phospho-D-glycerate (R01518, EC 5.4.2.11). Catalysed by 2,3-bisphosphoglycerate-dependent phosphoglycerate mutase: PGAM1 (101012162), PGAM2 (101013898); bisphosphoglycerate/phosphoglycerate mutase: BPGM (101022185).
* Ammonia <=> L-Glutamine. L-Glutamine + H2O <=> L-Glutamate + Ammonia (R00256, EC 3.5.1.2, 6.3.5.5). Catalysed by glutaminase: GLS2 (101013630), 116269236; carbamoyl-phosphate synthase / aspartate carbamoyltransferase / dihydroorotase: CAD.
* L-Proline <=> (S)-1-Pyrroline-5-carboxylate. L-Proline + NAD+ <=> (S)-1-Pyrroline-5-carboxylate + NADH + H+ (R01248, EC 1.5.1.2). Catalysed by pyrroline-5-carboxylate reductase: PYCR1 (101009056), PYCR2 (101012066), PYCR3 (101013239).
* L-Proline <=> (S)-1-Pyrroline-5-carboxylate. L-Proline + NADP+ <=> (S)-1-Pyrroline-5-carboxylate + NADPH + H+ (R01251, EC 1.5.1.2). Catalysed by pyrroline-5-carboxylate reductase: PYCR1, PYCR2, PYCR3.
* L-Proline <=> (S)-1-Pyrroline-5-carboxylate. L-Proline + Quinone <=> (S)-1-Pyrroline-5-carboxylate + Hydroquinone (R01253, EC 1.5.5.2). Catalysed by proline dehydrogenase: PRODH (101000063).
* ATP + Glycerol <=> ADP + sn-Glycerol 3-phosphate (R00847, EC 2.7.1.30). Catalysed by glycerol kinase: 101014392, GK (101022677), GK2 (101026188).
* ATP + Glycerone <=> ADP + Glycerone phosphate (R01011, EC 2.7.1.29). Catalysed by triose/dihydroxyacetone kinase / FAD-AMP lyase (cyclizing): TKFC (101002534).
* ADP <=> ATP. ATP + H2O <=> ADP + Orthophosphate (R00086, EC 3.6.1.15, 3.6.1.5, 3.6.1.-). Catalysed by adenosinetriphosphatase: ENTPD2 (101011615); apyrase: ENTPD8 (100998575), ENTPD1 (101002734), ENTPD3 (101020862); nucleoside-triphosphatase: NTPCR (101004157).
* ATP + 1-Acylglycerol <=> ADP + 1-Acyl-sn-glycerol 3-phosphate (R02757, EC 2.7.1.94). Catalysed by acylglycerol kinase: AGK (101025595).
* Links 1-Acylglycerol and Glycerol. 1-Acylglycerol + H2O <=> Glycerol + Fatty acid (R01351, EC 3.1.1.23). Catalysed by acylglycerol lipase: MGLL (101002277).
* Links Glycerol and D-Glyceraldehyde. Glycerol + NAD+ <=> D-Glyceraldehyde + NADH + H+ (R01036, EC 1.1.1.21). Catalysed by aldehyde reductase: AKR1B1 (101021219), AKR1B10 (101021836).
* Links D-Glyceraldehyde and D-Glycerate. D-Glyceraldehyde + NAD+ + H2O <=> D-Glycerate + NADH + H+ (R01752, EC 1.2.1.3). Catalysed by aldehyde dehydrogenase (NAD+): ALDH1B1, ALDH3A2, ALDH2; aldehyde dehydrogenase family 9 member A1: 101016128, ALDH9A1; aldehyde dehydrogenase family 7 member A1: ALDH7A1.
* Links Glycerol and Triacylglycerol. Glycerol + Fatty acid <=> Triacylglycerol (R01350, EC 3.1.1.34). Catalysed by lipoprotein lipase: LPL (100126663).
* Links Triacylglycerol and 1,2-Diacyl-sn-glycerol. Triacylglycerol + H2O <=> 1,2-Diacyl-sn-glycerol + Fatty acid (R02250, EC 3.1.1.3). Catalysed by bile salt-stimulated lipase: CEL (101009318); patatin-like phospholipase domain-containing protein 3: PNPLA3 (100998885); pancreatic triacylglycerol lipase: 101010627; pancreatic lipase-related protein 1: PNLIPRP1 (101012634); pancreatic lipase-related protein 2: 101010994; pancreatic lipase-related protein 3: PNLIPRP3 (101010261); gastric triacylglycerol lipase: LIPF (101019069); patatin-like phospholipase domain-containing protein 2: PNPLA2 (101013650); hepatic triacylglycerol lipase: 101023172, 116272433; endothelial lipase: LIPG (101012349).
* 1,2-Diacyl-sn-glycerol <=> Phosphatidate. Phosphatidate + H2O <=> 1,2-Diacyl-sn-glycerol + Orthophosphate (R02239, EC 3.1.3.4). Catalysed by phospholipid phosphatase: PLPP3 (101007017), 101025279, 116274895, 116274897; phosphatidate phosphatase LPIN: LPIN1 (101006008), LPIN3 (101009789), LPIN2 (101018057); diacylglycerol diphosphate phosphatase / phosphatidate phosphatase: PLPP4 (101000528), PLPP5 (101001445).
* Phosphatidylserine <=> Phosphatidylethanolamine. Phosphatidylserine <=> Phosphatidylethanolamine + CO2 (R02055, EC 4.1.1.65). Catalysed by phosphatidylserine decarboxylase: PISD (100135461).
* Phosphatidylethanolamine <=> Phosphatidate. Phosphatidylethanolamine + H2O <=> Ethanolamine + Phosphatidate (R02051, EC 3.1.4.4). Catalysed by phospholipase D1/2: PLD2 (101017925), PLD1 (101018997); phospholipase D3/4: PLD4 (101002379), PLD3 (101019620).
* Phosphatidate <=> CDP-diacylglycerol. CTP + Phosphatidate <=> Diphosphate + CDP-diacylglycerol (R01799, EC 2.7.7.41). Catalysed by phosphatidate cytidylyltransferase: CDS1 (101005242), CDS2 (101016221), 116273027.
* Phosphatidylcholine <=> Phosphatidate. Phosphatidylcholine + H2O <=> Phosphatidate + Choline (R01310, EC 3.1.4.4). Catalysed by phospholipase D1/2: PLD2, PLD1; phospholipase D3/4: PLD4, PLD3.
* Phosphatidate <=> 1-Acyl-sn-glycerol 3-phosphate. Phosphatidate + CoA <=> 1-Acyl-sn-glycerol 3-phosphate + Acyl-CoA (R02241, EC 2.3.1.51). Catalysed by lysophosphatidate acyltransferase: AGPAT2 (101023337); lysocardiolipin and lysophospholipid acyltransferase: LCLAT1 (101021798); lysophospholipid acyltransferase 1/2: MBOAT2 (101019789), MBOAT1 (101023702); lysophosphatidic acid acyltransferase / lysophosphatidylinositol acyltransferase: AGPAT3 (101000229), AGPAT4 (101010347); lysophosphatidiate acyltransferase: AGPAT5 (100999462).
* 1,2-Diacyl-sn-glycerol <=> Phosphatidate. ATP + 1,2-Diacyl-sn-glycerol <=> ADP + Phosphatidate (R02240, EC 2.7.1.107). Catalysed by diacylglycerol kinase (ATP): DGKE (101003123), DGKI (101003595), DGKB (101004291), DGKD (101006466), DGKZ (101007381), DGKQ (101020377), DGKG (101020864), DGKA (101023550), DGKH (101024064), DGKK (101025294).
* Links Triacylglycerol and 1,2-Diacyl-sn-glycerol. Triacylglycerol + CoA <=> 1,2-Diacyl-sn-glycerol + Acyl-CoA (R02251, EC 2.3.1.20). Catalysed by diacylglycerol O-acyltransferase 1: DGAT1 (101020467); diacylglycerol O-acyltransferase 2: DGAT2 (101004164); 2-acylglycerol O-acyltransferase 3: MOGAT3 (101021825).
* Phosphatidylcholine <=> (9Z,12Z,15Z)-Octadecatrienoic acid. Phosphatidylcholine + H2O <=> 1-Acyl-sn-glycero-3-phosphocholine + (9Z,12Z,15Z)-Octadecatrienoic acid (R07859, EC 3.1.1.4). Catalysed by secretory phospholipase A2: PLA2G12B (101002262), PLA2G1B (101005538), 101005611, PLA2G3 (101014682), 101018374, 101018730, PLA2G5 (101019782), PLA2G2D (101020610), PLA2G2F (101020960), PLA2G10 (101023620), PLA2G2C (101025897), PLA2G12A (103884566), PLA2G2E (116273707), PLA2G2A (116274429); phospholipase B1, membrane-associated: PLB1 (101019214); cytosolic phospholipase A2: 101000142, PLA2G4E (101002468), PLA2G4D (101002819), PLA2G4C (101004198), PLA2G4F (101007440), PLA2G4A (101026142); calcium-independent phospholipase A2: PLA2G6 (100999243); HRAS-like suppressor 3: 101026384, PLAAT2 (101026742).
* Phosphatidylcholine <=> (9Z,12Z,15Z)-Octadecatrienoic acid. Phosphatidylcholine + H2O <=> 2-Acyl-sn-glycero-3-phosphocholine + (9Z,12Z,15Z)-Octadecatrienoic acid (R07860, EC 3.1.1.32). Catalysed by HRAS-like suppressor 3: 101026384, PLAAT2.
* Phosphatidylethanolamine <=> 1,2-Diacyl-sn-glycerol. Phosphatidylethanolamine + H2O <=> 1,2-Diacyl-sn-glycerol + Ethanolamine phosphate (R02052, EC 3.1.4.62). Catalysed by sphingomyelin synthase / ceramide phosphoethanolamine synthase / phosphatidylethanolamine phospholipase C: SGMS1 (101011331), SGMS2 (101015814); ceramide phosphoethanolamine synthase / phosphatidylethanolamine phospholipase C: SAMD8 (101011567).
* Phosphatidylethanolamine <=> Phosphatidyl-N-methylethanolamine. S-Adenosyl-L-methionine + Phosphatidylethanolamine <=> S-Adenosyl-L-homocysteine + Phosphatidyl-N-methylethanolamine (R02056, EC 2.1.1.17). Catalysed by phosphatidylethanolamine/phosphatidyl-N-methylethanolamine N-methyltransferase: PEMT (101011162).
* Phosphatidyl-N-methylethanolamine <=> Phosphatidyl-N-dimethylethanolamine. S-Adenosyl-L-methionine + Phosphatidyl-N-methylethanolamine <=> S-Adenosyl-L-homocysteine + Phosphatidyl-N-dimethylethanolamine (R03424, EC 2.1.1.71). Catalysed by phosphatidylethanolamine/phosphatidyl-N-methylethanolamine N-methyltransferase: PEMT.
* Phosphatidyl-N-dimethylethanolamine <=> Phosphatidylcholine. S-Adenosyl-L-methionine + Phosphatidyl-N-dimethylethanolamine <=> S-Adenosyl-L-homocysteine + Phosphatidylcholine (R01320, EC 2.1.1.71). Catalysed by phosphatidylethanolamine/phosphatidyl-N-methylethanolamine N-methyltransferase: PEMT.
* Phosphatidylethanolamine <=> 1,2-Diacyl-sn-glycerol. CDP-ethanolamine + 1,2-Diacyl-sn-glycerol <=> CMP + Phosphatidylethanolamine (R02057, EC 2.7.8.1). Catalysed by ethanolaminephosphotransferase: SELENOI (101017659); choline/ethanolamine phosphotransferase: CEPT1 (101026847).
* Phosphatidylserine <=> Phosphatidylethanolamine. Phosphatidylethanolamine + L-Serine <=> Phosphatidylserine + Ethanolamine (R07376, EC 2.7.8.29). Catalysed by phosphatidylserine synthase 2: PTDSS2 (101002066).
* ADP <=> ATP. ATP + NDP <=> ADP + Nucleoside triphosphate (R00331, EC 2.7.4.6). Catalysed by nucleoside-diphosphate kinase: NME7 (101005443), NME6 (101014949), 101016759, NME3 (101018324), NME4 (101024319), NME1 (103875464).
* L-Ornithine <=> L-Glutamate 5-semialdehyde. L-Ornithine + 2-Oxoglutarate <=> L-Glutamate 5-semialdehyde + L-Glutamate (R00667, EC 2.6.1.13). Catalysed by ornithine--oxo-acid transaminase: OAT (101018117).
* L-Glutamate 5-semialdehyde <=> L-Glutamyl 5-phosphate. L-Glutamate 5-semialdehyde + Orthophosphate + NADP+ <=> L-Glutamyl 5-phosphate + NADPH + H+ (R03313, EC 1.2.1.41). Catalysed by delta-1-pyrroline-5-carboxylate synthetase: ALDH18A1.
* L-Ornithine <=> Putrescine. L-Ornithine <=> Putrescine + CO2 (R00670, EC 4.1.1.17). Catalysed by ornithine decarboxylase: 100997020, ODC1 (100998451).
* N-Methylputrescine <=> 1-Methylpyrrolinium. N-Methylputrescine + Oxygen + H+ <=> 1-Methylpyrrolinium + Hydrogen peroxide + Ammonia (R04027, EC 1.4.3.21). Catalysed by primary-amine oxidase: AOC2, 101019829, 101020181.
* S-Adenosylmethioninamine + Putrescine <=> Spermidine. S-Adenosylmethioninamine + Putrescine <=> 5'-Methylthioadenosine + Spermidine (R01920, EC 2.5.1.16). Catalysed by spermidine synthase: SRM (101013257).
* sn-Glycerol 3-phosphate <=> Glycerone phosphate. sn-Glycerol 3-phosphate + NAD+ <=> Glycerone phosphate + NADH + H+ (R00842, EC 1.1.1.8). Catalysed by glycerol-3-phosphate dehydrogenase (NAD+): GPD1L (100997413), GPD1 (101004942).
* sn-Glycerol 3-phosphate <=> Glycerone phosphate. sn-Glycerol 3-phosphate + FAD <=> Glycerone phosphate + FADH2 (R00848, EC 1.1.5.3). Catalysed by glycerol-3-phosphate dehydrogenase: GPD2 (101002517).
* sn-Glycerol 3-phosphate <=> 1-Acyl-sn-glycerol 3-phosphate. sn-Glycerol 3-phosphate + Acyl-CoA <=> 1-Acyl-sn-glycerol 3-phosphate + CoA (R00851, EC 2.3.1.15). Catalysed by glycerol-3-phosphate O-acyltransferase 1/2: GPAT2 (101023679), GPAM (101023895); glycerol-3-phosphate O-acyltransferase 3/4: GPAT4 (101014422), GPAT3 (101022935).
* D-Ribulose 5-phosphate <=> D-Xylulose 5-phosphate (R01529, EC 5.1.3.1). Catalysed by ribulose-phosphate 3-epimerase: RPE (101024373).
* 4-Hydroxy-3-polyprenylbenzoate <=> 3,4-Dihydroxy-5-polyprenylbenzoate. 4-Hydroxy-3-polyprenylbenzoate + 2 Reduced [2Fe-2S] ferredoxin + Oxygen + 2 H+ <=> 3,4-Dihydroxy-5-polyprenylbenzoate + 2 Oxidized [2Fe-2S] ferredoxin + H2O (R08770, EC 1.14.15.45). Catalysed by 4-hydroxy-3-polyprenylbenzoate 5-hydroxylase / 2-methoxy-6-polyprenylphenol 4-hydroxylase: COQ6 (101007681).
* 3,4-Dihydroxy-5-polyprenylbenzoate <=> 3-Methoxy-4-hydroxy-5-polyprenylbenzoate. 3,4-Dihydroxy-5-polyprenylbenzoate + S-Adenosyl-L-methionine <=> 3-Methoxy-4-hydroxy-5-polyprenylbenzoate + S-Adenosyl-L-homocysteine (R08771, EC 2.1.1.114). Catalysed by polyprenyldihydroxybenzoate methyltransferase / 3-demethylubiquinol 3-O-methyltransferase: COQ3 (101027017).
* 2-Polyprenyl-6-methoxyphenol <=> 2-Polyprenyl-6-methoxy-1,4-benzoquinone. 2-Polyprenyl-6-methoxyphenol + Oxygen <=> 2-Polyprenyl-6-methoxy-1,4-benzoquinone + H2O (R08773, EC 1.14.13.-). Catalysed by 4-hydroxy-3-polyprenylbenzoate 5-hydroxylase / 2-methoxy-6-polyprenylphenol 4-hydroxylase: COQ6.
* 2-Polyprenyl-6-methoxy-1,4-benzoquinone <=> 2-Polyprenyl-3-methyl-6-methoxy-1,4-benzoquinone. 2-Polyprenyl-6-methoxy-1,4-benzoquinone + S-Adenosyl-L-methionine <=> 2-Polyprenyl-3-methyl-6-methoxy-1,4-benzoquinone + S-Adenosyl-L-homocysteine (R08774). Catalysed by 2-methoxy-6-polyprenyl-1,4-benzoquinol methylase: COQ5.
* 2-Polyprenyl-3-methyl-6-methoxy-1,4-benzoquinone <=> 2-Polyprenyl-3-methyl-5-hydroxy-6-methoxy-1,4-benzoquinone. 2-Polyprenyl-3-methyl-6-methoxy-1,4-benzoquinone + Reduced acceptor + Oxygen <=> 2-Polyprenyl-3-methyl-5-hydroxy-6-methoxy-1,4-benzoquinone + Acceptor + H2O (R08775, EC 1.14.13.-). Catalysed by 3-demethoxyubiquinol 3-hydroxylase: COQ7.
* 2-Polyprenyl-3-methyl-5-hydroxy-6-methoxy-1,4-benzoquinone <=> Ubiquinone. 2-Polyprenyl-3-methyl-5-hydroxy-6-methoxy-1,4-benzoquinone + S-Adenosyl-L-methionine <=> Ubiquinone + S-Adenosyl-L-homocysteine (R08781, EC 2.1.1.64). Catalysed by polyprenyldihydroxybenzoate methyltransferase / 3-demethylubiquinol 3-O-methyltransferase: COQ3.
* 2-Polyprenyl-3-methyl-6-methoxy-1,4-benzoquinone <=> 2-Polyprenyl-3-methyl-5-hydroxy-6-methoxy-1,4-benzoquinone. 2-Polyprenyl-3-methyl-6-methoxy-1,4-benzoquinone + NADH + Oxygen <=> 2-Polyprenyl-3-methyl-5-hydroxy-6-methoxy-1,4-benzoquinone + NAD+ + H2O (R13408, EC 1.14.13.253). Catalysed by 3-demethoxyubiquinone 3-hydroxylase (NADH): COQ7.
* D-Fructose 6-phosphate <=> D-Fructose 1,6-bisphosphate. ATP + D-Fructose 6-phosphate <=> ADP + D-Fructose 1,6-bisphosphate (R00756, EC 2.7.1.11). Catalysed by 6-phosphofructokinase 1: PFKM (100999609), PFKP (101018481), PFKL (101025579).
* D-Fructose 1,6-bisphosphate <=> Glycerone phosphate + D-Glyceraldehyde 3-phosphate (R01068, EC 4.1.2.13). Catalysed by fructose-bisphosphate aldolase, class I: ALDOC (100998360), ALDOB (101006379), 101012125, 101017948.
* D-Glyceraldehyde 3-phosphate <=> Glycerone phosphate (R01015, EC 5.3.1.1). Catalysed by triosephosphate isomerase (TIM): TPI1 (100998431), 101004925, 101022885.
* D-Glyceraldehyde 3-phosphate <=> 3-Phospho-D-glyceroyl phosphate. D-Glyceraldehyde 3-phosphate + Orthophosphate + NAD+ <=> 3-Phospho-D-glyceroyl phosphate + NADH + H+ (R01061, EC 1.2.1.12). Catalysed by glyceraldehyde 3-phosphate dehydrogenase (phosphorylating): GAPDH (100126722), 101015786; glyceraldehyde-3-phosphate dehydrogenase (phosphorylating), spermatogenic: GAPDHS (101008012).
* D-Glyceraldehyde 3-phosphate + D-Fructose 6-phosphate <=> D-Erythrose 4-phosphate + D-Xylulose 5-phosphate. D-Fructose 6-phosphate + D-Glyceraldehyde 3-phosphate <=> D-Erythrose 4-phosphate + D-Xylulose 5-phosphate (R01067, EC 2.2.1.1). Catalysed by transketolase: TKTL1 (100137261), TKT (101003112), TKTL2 (101007789).
* D-Glyceraldehyde 3-phosphate + Sedoheptulose 7-phosphate <=> D-Xylulose 5-phosphate + D-Ribose 5-phosphate. Sedoheptulose 7-phosphate + D-Glyceraldehyde 3-phosphate <=> D-Ribose 5-phosphate + D-Xylulose 5-phosphate (R01641, EC 2.2.1.1). Catalysed by transketolase: TKTL1, TKT, TKTL2.
* D-Ribose 5-phosphate <=> 5-Phospho-alpha-D-ribose 1-diphosphate. ATP + D-Ribose 5-phosphate <=> AMP + 5-Phospho-alpha-D-ribose 1-diphosphate (R01049, EC 2.7.6.1). Catalysed by ribose-phosphate pyrophosphokinase: PRPS2 (101019635), PRPS1 (101019647), PRPS1L1 (101024881).
* D-Ribose 5-phosphate <=> D-Ribulose 5-phosphate (R01056, EC 5.3.1.6). Catalysed by ribose 5-phosphate isomerase A: RPIA (101007609).
* D-Glyceraldehyde 3-phosphate + Sedoheptulose 7-phosphate <=> D-Erythrose 4-phosphate + D-Fructose 6-phosphate. Sedoheptulose 7-phosphate + D-Glyceraldehyde 3-phosphate <=> D-Erythrose 4-phosphate + D-Fructose 6-phosphate (R08575, EC 2.2.1.2). Catalysed by transaldolase: TALDO1 (101009476).
* D-Fructose 6-phosphate <=> D-Fructose 1,6-bisphosphate. D-Fructose 1,6-bisphosphate + H2O <=> D-Fructose 6-phosphate + Orthophosphate (R00762, EC 3.1.3.11). Catalysed by fructose-1,6-bisphosphatase I: FBP2 (101015322), 101016387.
* L-2-Aminoadipate <=> 2-Oxoadipate. L-2-Aminoadipate + 2-Oxoglutarate <=> 2-Oxoadipate + L-Glutamate (R01939, EC 2.6.1.39). Catalysed by kynurenine/2-aminoadipate aminotransferase: AADAT (101023965).
* 2-Oxoadipate <=> Glutaryl-CoA. 2-Oxoadipate + CoA + NAD+ <=> Glutaryl-CoA + CO2 + NADH + H+ (R01933, EC 1.2.1.-). Catalysed by dihydrolipoyl dehydrogenase: DLD; 2-oxoglutarate dehydrogenase E2 component (dihydrolipoamide succinyltransferase): DLST; 2-oxoadipate dehydrogenase E1 component: DHTKD1 (101020595).
* Glutaryl-CoA <=> Crotonoyl-CoA. Glutaryl-CoA + Electron-transferring flavoprotein <=> Crotonoyl-CoA + Reduced electron-transferring flavoprotein + CO2 (R02488, EC 1.3.8.6). Catalysed by glutaryl-CoA dehydrogenase: 101006750.
* L-2-Aminoadipate 6-semialdehyde <=> N6-(L-1,3-Dicarboxypropyl)-L-lysine. N6-(L-1,3-Dicarboxypropyl)-L-lysine + NAD+ + H2O <=> L-Glutamate + L-2-Aminoadipate 6-semialdehyde + NADH + H+ (R02313, EC 1.5.1.9). Catalysed by alpha-aminoadipic semialdehyde synthase: AASS (101023478).

Name of this pathway: Biosynthesis of secondary metabolites - Papio anubis (olive baboon)
KEGG pathway panu01110
